# Cardiolipin Biosynthesis CL(i-12:0/i-12:0/16:0/i-16:0) (SMP0375901)

Organism: Homo sapiens
Category: Metabolite Pathway / Metabolic

## Reactions among these elements
1. Dihydroxyacetone phosphate + NADH => Glycerol 3-phosphate + NAD; catalysed by Glycerol-3-phosphate dehydrogenase [NAD(+)], cytoplasmic (GPD1)
2. Isododecanoyl-CoA + Glycerol 3-phosphate => Coenzyme A + LysoPA(i-12:0/0:0); catalysed by Glycerol-3-phosphate acyltransferase (GPAM)
3. LysoPA(i-12:0/0:0) + Isododecanoyl-CoA => PA(i-12:0/i-12:0) + Coenzyme A; catalysed by 1-Acyl-sn-glycerol-3-phosphate acyltransferase epsilon (AGPAT5)
4. Cytidine triphosphate + PA(i-12:0/i-12:0) => Pyrophosphate + CDP-DG(i-12:0/i-12:0); catalysed by Phosphatidate cytidylyltransferase 2 (CDS2)
5. CDP-DG(i-12:0/i-12:0) + Glycerol 3-phosphate => PGP(i-12:0/i-12:0) + Cytidine monophosphate; catalysed by CDP-diacylglycerol--glycerol-3-phosphate 3-phosphatidyltransferase, mitochondrial (PGS1)

## Proteins
Glycerol-3-phosphate dehydrogenase [NAD(+)], cytoplasmic (GPD1, P21695); 1-Acyl-sn-glycerol-3-phosphate acyltransferase epsilon (AGPAT5, Q9NUQ2); Phosphatidate cytidylyltransferase 2 (CDS2, O95674); CDP-diacylglycerol--glycerol-3-phosphate 3-phosphatidyltransferase, mitochondrial (PGS1, Q32NB8); Phosphatidylglycerophosphatase and protein-tyrosine phosphatase 1 (PTPMT1, Q8WUK0); Cardiolipin synthase (CRLS1, Q9UJA2); Glycerol-3-phosphate acyltransferase

## Genes in the diagram
GPAM

## Metabolites
CDP-DG(i-12:0/i-12:0); Coenzyme A; Cytidine monophosphate; Cytidine triphosphate; Dihydroxyacetone phosphate; Glycerol 3-phosphate; Hydrogen Ion; Isododecanoyl-CoA; LysoPA(i-12:0/0:0); NAD; NADH; PA(i-12:0/i-12:0); PG(16:0/16:0); PGP(i-12:0/i-12:0); Phosphate; Pyrophosphate; Water

## Description
Cardiolipin (CL) is an important component of the inner mitochondrial membrane where it constitutes about 20% of the total lipid composition. It is essential for the optimal function of numerous enzymes that are involved in mitochondrial energy metabolism (Wikipedia). Cardiolipin biosynthesis occurs mainly in the mitochondria, but there also exists an alternative synthesis route for CDP-diacylglycerol that takes place in the endoplasmic reticulum. This second route may supplement this pathway. All membrane-localized enzymes are coloured dark green in the image. First, dihydroxyacetone phosphate (or glycerone phosphate) from glycolysis is used by the cytosolic enzyme glycerol-3-phosphate dehydrogenase [NAD(+)] to synthesize sn-glycerol 3-phosphate. Second, the mitochondrial outer membrane enzyme glycerol-3-phosphate acyltransferase esterifies an acyl-group to the sn-1 position of sn-glycerol 3-phosphate to form 1-acyl-sn-glycerol 3-phosphate (lysophosphatidic acid or LPA). Third, the enzyme 1-acyl-sn-glycerol-3-phosphate acyltransferase converts LPA into phosphatidic acid (PA or 1,2-diacyl-sn-glycerol 3-phosphate) by esterifying an acyl-group to the sn-2 position of the glycerol backbone. PA is then transferred to the inner mitochondrial membrane to continue cardiolipin synthesis. Fourth, magnesium-dependent phosphatidate cytidylyltransferase catalyzes the conversion of PA into CDP-diacylglycerol. Fifth, CDP-diacylglycerol--glycerol-3-phosphate 3-phosphatidyltransferase synthesizes phosphatidylglycerophosphate (PGP). Sixth, phosphatidylglycerophosphatase and protein-tyrosine phosphatase dephosphorylates PGP to form phosphatidylglycerol (PG). Last, cardiolipin synthase catalyzes the synthesis of cardiolipin by transferring a phosphatidyl group from a second CDP-diacylglycerol to PG. It requires a divalent metal cation cofactor.

## References
PMID 16678169, PMID 21173190, PMID 22409430, PMID 18238778, PMID 16460752, PMID 24549054, PMID 7772607, PMID 14702039, PMID 17974005